One subsystem of ModelinRefCondition_glu5sa_c (bgoli/cbmpy-dev), a genome-scale metabolic model of an organism or community that the file does not name: 5 reactions.
The model file names no subsystems; reactions are grouped by the subsystem or pathway that their identifiers have in BiGG, VMH, KEGG or MetaCyc, so a group may be only a fragment of its pathway.

1. D-Lactaldehyde_NAD+ oxidoreductase (glutathione-formylating)
   NAD+ + Reduced glutathione + D-Lactaldehyde <=> H+ + NADH + (R)-S-Lactoylglutathione  (cytosol)

2. D-lactate dehydrogenase, EC 1.1.1.28
   NAD+ + D-Lactate <=> H+ + NADH + Pyruvate  (cytosol)

3. acetate kinase, EC 2.7.2.1, 2.7.2.15
   ATP + Acetate <=> ADP + Acetyl phosphate  (cytosol)

4. phosphotransacetylase, EC 2.3.1.8
   Acetyl-CoA + Phosphate <=> CoA + Acetyl phosphate  (cytosol)

5. acetyl-CoA synthetase, EC 6.2.1.1
   ATP + CoA + Acetate => Diphosphate + Acetyl-CoA + AMP  (cytosol)

Subsystem: Pyruvate metabolism